One subsystem of The Consensus Genome-Scale Metabolic Model of Yeast (hongzhonglu/digital_cell_course), a genome-scale metabolic model of Saccharomyces cerevisiae S288C: 42 reactions and 19 genes.

1. acyl-CoA:sterol acyltransferase (oleoyl-CoA:episterol), ER membrane, EC 2.3.1.26
   oleoyl-CoA + episterol <-> coenzyme A + episteryl oleate  (endoplasmic reticulum membrane)
   Genes: ARE1 [YCR048W]
   Evidence: PMID 10672016

2. acyl-CoA:sterol acyltransferase (oleoyl-CoA:ergosterol), ER membrane, EC 2.3.1.26
   oleoyl-CoA + ergosterol -> coenzyme A + ergosteryl oleate  (endoplasmic reticulum membrane)
   Genes: ARE1 [YCR048W] or ARE2 [YNR019W]
   Evidence: PMID 10672016
   Note: rxnDirection curated (PR #227)

3. acyl-CoA:sterol acyltransferase (oleoyl-CoA:fecosterol), ER membrane, EC 2.3.1.26
   oleoyl-CoA + fecosterol <-> coenzyme A + fecosteryl oleate  (endoplasmic reticulum membrane)
   Genes: ARE1 [YCR048W]
   Evidence: PMID 10672016

4. acyl-CoA:sterol acyltransferase (oleoyl-CoA:lanosterol), ER membrane, EC 2.3.1.26
   oleoyl-CoA + lanosterol -> coenzyme A + lanosteryl oleate  (endoplasmic reticulum membrane)
   Genes: ARE1 [YCR048W]
   Evidence: PMID 10672016
   Note: rxnDirection curated (PR #227)

5. acyl-CoA:sterol acyltransferase (oleoyl-CoA:zymosterol), ER membrane, EC 2.3.1.26
   oleoyl-CoA + zymosterol <-> coenzyme A + zymosteryl oleate  (endoplasmic reticulum membrane)
   Genes: ARE1 [YCR048W]
   Evidence: PMID 10672016

6. acyl-CoA:sterol acyltransferase (palmitoleoyl-CoA:episterol), ER membrane, EC 2.3.1.26
   palmitoleoyl-CoA(4-) + episterol <-> coenzyme A + episteryl palmitoleate  (endoplasmic reticulum membrane)
   Genes: ARE1 [YCR048W]
   Evidence: PMID 10672016

7. acyl-CoA:sterol acyltransferase (palmitoleoyl-CoA:ergosterol), ER membrane, EC 2.3.1.26
   palmitoleoyl-CoA(4-) + ergosterol <-> coenzyme A + ergosteryl palmitoleate  (endoplasmic reticulum membrane)
   Genes: ARE1 [YCR048W] or ARE2 [YNR019W]
   Evidence: PMID 10672016

8. acyl-CoA:sterol acyltransferase (palmitoleoyl-CoA:fecosterol), ER membrane, EC 2.3.1.26
   palmitoleoyl-CoA(4-) + fecosterol <-> coenzyme A + fecosteryl palmitoleate  (endoplasmic reticulum membrane)
   Genes: ARE1 [YCR048W]
   Evidence: PMID 10672016

9. acyl-CoA:sterol acyltransferase (palmitoleoyl-CoA:lanosterol), ER membrane, EC 2.3.1.26
   palmitoleoyl-CoA(4-) + lanosterol <-> coenzyme A + lanosteryl palmitoleate  (endoplasmic reticulum membrane)
   Genes: ARE1 [YCR048W]
   Evidence: PMID 10672016

10. acyl-CoA:sterol acyltransferase (palmitoleoyl-CoA:zymosterol), ER membrane, EC 2.3.1.26
   palmitoleoyl-CoA(4-) + zymosterol <-> coenzyme A + zymosteryl palmitoleate  (endoplasmic reticulum membrane)
   Genes: ARE1 [YCR048W]
   Evidence: PMID 10672016

11. C-s24 sterol reductase, EC 1.3.1.71
   ergosta-5,7,22,24(28)-tetraen-3beta-ol + H+ + NADPH -> ergosterol + NADP(+)  (endoplasmic reticulum)
   Genes: ERG4 [YGL012W]

12. lanosterol synthase, EC 5.4.99.7
   (S)-2,3-epoxysqualene -> lanosterol  (cytoplasm)
   Genes: ERG7 [YHR072W]

13. cytochrome P450 lanosterol 14-alpha-demethylase (NADP), EC 1.14.13.70, 1.6.2.4
   2 H+ + lanosterol + 3 NADPH + 3 oxygen -> 4,4-dimethyl-5alpha-cholesta-8,14,24-trien-3beta-ol + formate + 4 H2O + 3 NADP(+)  (cytoplasm)
   Genes: ERG11 [YHR007C] and NCP1 [YHR042W]
   Evidence: PMID 10622712

14. C-14 sterol reductase, EC 1.3.1.70
   4,4-dimethyl-5alpha-cholesta-8,14,24-trien-3beta-ol + H+ + NADPH -> 14-demethyllanosterol + NADP(+)  (cytoplasm)
   Genes: ERG24 [YNL280C]

15. C-4 sterol methyl oxidase (4,4-dimethylzymosterol), EC 1.14.13.72
   14-demethyllanosterol [cytoplasm] + 5 H+ [cytoplasm] + 3 oxygen [cytoplasm] + 6 Ferrocytochrome b5 [endoplasmic reticulum membrane] -> 4beta-methylzymosterol-4alpha-carboxylic acid [cytoplasm] + 4 H2O [cytoplasm] + 6 Ferricytochrome b5 [endoplasmic reticulum membrane]
   Genes: ERG25 [YGR060W]
   Note: model.S(601,217) curated (PR #222)

16. C-3 sterol dehydrogenase (4-methylzymosterol), EC 1.1.1.170
   4beta-methylzymosterol-4alpha-carboxylic acid + NAD -> 3-dehydro-4-methylzymosterol + carbon dioxide + NADH  (cytoplasm)
   Genes: ERG26 [YGL001C]
   Note: model.S(601,211) curated (PR #222)

17. C-3 sterol keto reductase (4-methylzymosterol), EC 1.1.1.270
   3-dehydro-4-methylzymosterol + H+ + NADPH -> 4alpha-methylzymosterol + NADP(+)  (cytoplasm)
   Genes: ERG27 [YLR100W]

18. C-4 methyl sterol oxidase, EC 1.14.13.72
   4alpha-methylzymosterol + H+ + NADPH + oxygen -> H2O + NADP(+) + zymosterol intermediate 1a  (cytoplasm)
   Genes: ERG25 [YGR060W]

19. C-3 sterol dehydrogenase, EC 1.1.1.170
   NADP(+) + zymosterol intermediate 1c -> carbon dioxide + NADPH + zymosterol intermediate 2  (cytoplasm)
   Genes: ERG26 [YGL001C]
   Evidence: PMID 22194828
   Note: model.S(601,210) curated (PR #222)

20. C-3 sterol keto reductase (zymosterol), EC 1.1.1.270
   H+ + NADPH + zymosterol intermediate 2 -> NADP(+) + zymosterol  (cytoplasm)
   Genes: ERG27 [YLR100W]

21. S-adenosyl-methionine delta-24-sterol-c-methyltransferase, EC 2.1.1.41
   S-adenosyl-L-methionine + zymosterol -> fecosterol + H+ + S-adenosyl-L-homocysteine  (cytoplasm)
   Genes: ERG6 [YML008C]

22. C-8 sterol isomerase, EC 5.-.-.-
   fecosterol -> episterol  (cytoplasm)
   Genes: ERG2 [YMR202W]

23. C-5 sterol desaturase, EC 1.14.19.20
   episterol + H+ + NADPH + oxygen -> ergosta-5,7,24(28)-trien-3beta-ol + 2 H2O + NADP(+)  (cytoplasm)
   Genes: ERG3 [YLR056W]

24. cholestenol delta-isomerase, lumped reaction
   oxygen + S-adenosyl-L-methionine + zymosterol -> ergosta-5,7,22,24(28)-tetraen-3beta-ol + H+ + 2 H2O + S-adenosyl-L-homocysteine  (cytoplasm)

25. C-4 methyl sterol oxidase, EC 1.14.13.72
   H+ + NADPH + oxygen + zymosterol intermediate 1a -> 2 H2O + NADP(+) + zymosterol intermediate 1b  (cytoplasm)
   Genes: ERG25 [YGR060W]

26. C-4 methyl sterol oxidase, EC 1.14.13.72
   NADPH + oxygen + zymosterol intermediate 1b -> H2O + NADP(+) + zymosterol intermediate 1c  (cytoplasm)
   Genes: ERG25 [YGR060W]
   Evidence: PMID 22194828
   Note: model.S(601,216) curated (PR #222)

27. squalene epoxidase (NAD), EC 1.14.14.17
   H+ + NADH + oxygen + squalene -> (S)-2,3-epoxysqualene + H2O + NAD  (endoplasmic reticulum)
   Genes: ERG1 [YGR175C]
   Evidence: PMID 10622712

28. squalene epoxidase (NADP), EC 1.14.14.17
   H+ + NADPH + oxygen + squalene -> (S)-2,3-epoxysqualene + H2O + NADP(+)  (endoplasmic reticulum)
   Genes: ERG1 [YGR175C]
   Evidence: PMID 10622712

29. squalene synthase, EC 2.5.1.21
   2 farnesyl diphosphate + H+ + NADPH -> 2 diphosphate + NADP(+) + squalene  (cytoplasm)
   Genes: ERG9 [YHR190W]

30. UDP-glucose:ergosterol glucosyltransferase, EC 2.4.1.173
   ergosterol + UDP-D-glucose -> ergosterol 3-beta-D-glucoside + H+ + UDP  (cytoplasm)
   Genes: ATG26 [YLR189C]
   Evidence: PMID 10224056

31. ergosteryl ester hydrolase (16:1), lipid particle, EC 3.1.1.13
   ergosteryl palmitoleate + H2O -> ergosterol + H+ + palmitoleate  (lipid particle)
   Genes: TGL1 [YKL140W] or YEH1 [YLL012W]
   Evidence: PMID 16835446, 14640980

32. ergosteryl ester hydrolase (18:1), lipid particle, EC 3.1.1.13
   H2O + ergosteryl oleate -> ergosterol + H+ + oleate  (lipid particle)
   Genes: TGL1 [YKL140W] or YEH1 [YLL012W]
   Evidence: PMID 16835446, 14640980

33. episteryl ester hydrolase (16:1), lipid particle, EC 3.1.1.13
   H2O + episteryl palmitoleate -> H+ + palmitoleate + episterol  (lipid particle)
   Genes: YEH1 [YLL012W]
   Evidence: PMID 16835446

34. episteryl ester hydrolase (18:1), lipid particle, EC 3.1.1.13
   H2O + episteryl oleate -> H+ + oleate + episterol  (lipid particle)
   Genes: YEH1 [YLL012W]
   Evidence: PMID 16835446

35. fecosteryl ester hydrolase (16:1), lipid particle, EC 3.1.1.13
   H2O + fecosteryl palmitoleate -> fecosterol + H+ + palmitoleate  (lipid particle)
   Genes: YEH1 [YLL012W]
   Evidence: PMID 16835446

36. fecosteryl ester hydrolase (18:1), lipid particle, EC 3.1.1.13
   H2O + fecosteryl oleate -> fecosterol + H+ + oleate  (lipid particle)
   Genes: YEH1 [YLL012W]
   Evidence: PMID 16835446

37. lanosteryl ester hydrolase (16:1), lipid particle, EC 3.1.1.13
   H2O + lanosteryl palmitoleate -> H+ + palmitoleate + lanosterol  (lipid particle)
   Genes: YEH1 [YLL012W]
   Evidence: PMID 16835446

38. lanosteryl ester hydrolase (18:1), lipid particle, EC 3.1.1.13
   H2O + lanosteryl oleate -> H+ + oleate + lanosterol  (lipid particle)
   Genes: YEH1 [YLL012W]
   Evidence: PMID 16835446

39. zymosteryl ester hydrolase (16:1), lipid particle, EC 3.1.1.13
   H2O + zymosteryl palmitoleate -> H+ + zymosterol + palmitoleate  (lipid particle)
   Genes: YEH1 [YLL012W]
   Evidence: PMID 16835446

40. zymosteryl ester hydrolase (18:1), lipid particle, EC 3.1.1.13
   H2O + zymosteryl oleate -> H+ + zymosterol + oleate  (lipid particle)
   Genes: YEH1 [YLL012W]
   Evidence: PMID 16835446

41. zymosteryl ester hydrolase (16:1), cell envelope, EC 3.1.1.13
   H2O + zymosteryl palmitoleate -> H+ + zymosterol + palmitoleate  (cell envelope)
   Genes: YEH2 [YLR020C]
   Evidence: PMID 15632184

42. zymosteryl ester hydrolase (18:1), cell envelope, EC 3.1.1.13
   H2O + zymosteryl oleate -> H+ + zymosterol + oleate  (cell envelope)
   Genes: YEH2 [YLR020C]
   Evidence: PMID 15632184

Subsystem: Steroid biosynthesis